# Cardiolipin Biosynthesis CL(i-12:0/i-14:0/a-13:0/i-15:0)[rac] (SMP0390150)

Organism: Homo sapiens
Category: Metabolite Pathway / Metabolic

## Reactions among these elements
1. Dihydroxyacetone phosphate + NADH => Glycerol 3-phosphate + NAD; catalysed by Glycerol-3-phosphate dehydrogenase [NAD(+)], cytoplasmic (GPD1)
2. Isododecanoyl-CoA + Glycerol 3-phosphate => Coenzyme A + LysoPA(i-12:0/0:0); catalysed by Glycerol-3-phosphate acyltransferase (GPAM)
3. LysoPA(i-12:0/0:0) + Isotetradecanoyl-CoA => PA(i-12:0/i-14:0) + Coenzyme A; catalysed by 1-Acyl-sn-glycerol-3-phosphate acyltransferase epsilon (AGPAT5)
4. Cytidine triphosphate + PA(i-12:0/i-14:0) => Pyrophosphate + CDP-DG(i-12:0/i-14:0); catalysed by Phosphatidate cytidylyltransferase 2 (CDS2)
5. CDP-DG(i-12:0/i-14:0) + Glycerol 3-phosphate => PGP(i-12:0/i-14:0) + Cytidine monophosphate; catalysed by CDP-diacylglycerol--glycerol-3-phosphate 3-phosphatidyltransferase, mitochondrial (PGS1)

## Proteins
Glycerol-3-phosphate dehydrogenase [NAD(+)], cytoplasmic (GPD1, P21695); 1-Acyl-sn-glycerol-3-phosphate acyltransferase epsilon (AGPAT5, Q9NUQ2); Phosphatidate cytidylyltransferase 2 (CDS2, O95674); CDP-diacylglycerol--glycerol-3-phosphate 3-phosphatidyltransferase, mitochondrial (PGS1, Q32NB8); Phosphatidylglycerophosphatase and protein-tyrosine phosphatase 1 (PTPMT1, Q8WUK0); Cardiolipin synthase (CRLS1, Q9UJA2); Glycerol-3-phosphate acyltransferase

## Genes in the diagram
GPAM

## Metabolites
CDP-DG(a-13:0/i-15:0); CDP-DG(i-12:0/i-14:0); Coenzyme A; Cytidine monophosphate; Cytidine triphosphate; Dihydroxyacetone phosphate; Glycerol 3-phosphate; Hydrogen Ion; Isododecanoyl-CoA; Isotetradecanoyl-CoA; LysoPA(i-12:0/0:0); NAD; NADH; PA(i-12:0/i-14:0); PG(16:0/16:0); PGP(i-12:0/i-14:0); Phosphate; Pyrophosphate; Water

## Description
Cardiolipin (CL) is an important component of the inner mitochondrial membrane where it constitutes about 20% of the total lipid composition. It is essential for the optimal function of numerous enzymes that are involved in mitochondrial energy metabolism (Wikipedia). Cardiolipin biosynthesis occurs mainly in the mitochondria, but there also exists an alternative synthesis route for CDP-diacylglycerol that takes place in the endoplasmic reticulum. This second route may supplement this pathway. All membrane-localized enzymes are coloured dark green in the image. First, dihydroxyacetone phosphate (or glycerone phosphate) from glycolysis is used by the cytosolic enzyme glycerol-3-phosphate dehydrogenase [NAD(+)] to synthesize sn-glycerol 3-phosphate. Second, the mitochondrial outer membrane enzyme glycerol-3-phosphate acyltransferase esterifies an acyl-group to the sn-1 position of sn-glycerol 3-phosphate to form 1-acyl-sn-glycerol 3-phosphate (lysophosphatidic acid or LPA). Third, the enzyme 1-acyl-sn-glycerol-3-phosphate acyltransferase converts LPA into phosphatidic acid (PA or 1,2-diacyl-sn-glycerol 3-phosphate) by esterifying an acyl-group to the sn-2 position of the glycerol backbone. PA is then transferred to the inner mitochondrial membrane to continue cardiolipin synthesis. Fourth, magnesium-dependent phosphatidate cytidylyltransferase catalyzes the conversion of PA into CDP-diacylglycerol. Fifth, CDP-diacylglycerol--glycerol-3-phosphate 3-phosphatidyltransferase synthesizes phosphatidylglycerophosphate (PGP). Sixth, phosphatidylglycerophosphatase and protein-tyrosine phosphatase dephosphorylates PGP to form phosphatidylglycerol (PG). Last, cardiolipin synthase catalyzes the synthesis of cardiolipin by transferring a phosphatidyl group from a second CDP-diacylglycerol to PG. It requires a divalent metal cation cofactor.

## References
PMID 16678169, PMID 21173190, PMID 22409430, PMID 16460752, PMID 24549054, PMID 7772607, PMID 14702039, PMID 17974005